Paracoccus_denitrificans (SergioBordel/ModelParacoccus): Fatty acid elongation
Organism: Paracoccus denitrificans
17 reactions and 3 genes.
The model file names no subsystems; reactions are grouped by the subsystem or pathway that their identifiers have in BiGG, VMH, KEGG or MetaCyc, so a group may be only a fragment of its pathway.

reaction | equation | compartment | EC | gene rule | PMID
rxn03239_c0: (S)-3-Hydroxyhexadecanoyl-CoA:NAD+ oxidoreductase | NAD + (S)-3-Hydroxyhexadecanoyl-CoA <-> NADH + H+ + 3-Oxopalmitoyl-CoA | cytosol_0 | 1.1.1.211, 1.1.1.35 | 6666666.653812.peg.203 or 6666666.653812.peg.203 | -
rxn03245_c0: (S)-Hydroxydecanoyl-CoA hydro-lyase | (S)-Hydroxydecanoyl-CoA <-> H2O + (2E)-Decenoyl-CoA | cytosol_0 | 4.2.1.17, 4.2.1.74 | 6666666.653812.peg.203 or 6666666.653812.peg.203 | -
rxn06777_c0: (S)-3-Hydroxytetradecanoyl-CoA:NAD+ oxidoreductase | NAD + (S)-3-Hydroxytetradecanoyl-CoA <-> NADH + H+ + 3-Oxotetradecanoyl-CoA | cytosol_0 | 1.1.1.211, 1.1.1.35 | 6666666.653812.peg.203 or 6666666.653812.peg.203 | -
rxn06510_c0: Lauroyl-CoA:acetyl-CoA C-acyltransferase | Acetyl-CoA + Lauroyl-CoA <-> CoA + 3-Oxotetradecanoyl-CoA | cytosol_0 | 2.3.1.16 | 6666666.653812.peg.2992 or 6666666.653812.peg.5004 or 6666666.653812.peg.2992 or 6666666.653812.peg.5004 | -
rxn03240_c0: (S)-3-Hydroxyhexadecanoyl-CoA hydro-lyase | (S)-3-Hydroxyhexadecanoyl-CoA <-> H2O + (2E)-Hexadecenoyl-CoA | cytosol_0 | 4.2.1.17, 4.2.1.74 | 6666666.653812.peg.203 or 6666666.653812.peg.203 | -
rxn03247_c0: (S)-Hydroxyoctanoyl-CoA hydro-lyase | (S)-Hydroxyoctanoyl-CoA <-> H2O + (2E)-Octenoyl-CoA | cytosol_0 | 4.2.1.17, 4.2.1.74 | 6666666.653812.peg.203 or 6666666.653812.peg.203 | -
rxn00874_c0: butanoyl CoA acetyl CoA C butanoyltransferase | Acetyl-CoA + Butyryl-CoA <-> CoA + 3-Oxohexanoyl-CoA | cytosol_0 | 2.3.1.16, 2.3.1.9 | 6666666.653812.peg.2992 or 6666666.653812.peg.5004 or 6666666.653812.peg.2992 or 6666666.653812.peg.5004 | -
rxn03249_c0: (S)-Hydroxyhexanoyl-CoA:NAD+ oxidoreductase | NAD + (S)-Hydroxyhexanoyl-CoA <-> NADH + H+ + 3-Oxohexanoyl-CoA | cytosol_0 | 1.1.1.211, 1.1.1.35 | 6666666.653812.peg.203 or 6666666.653812.peg.203 | -
rxn03241_c0: (S)-3-Hydroxytetradecanoyl-CoA hydro-lyase | (S)-3-Hydroxytetradecanoyl-CoA <-> H2O + (2E)-Tetradecenoyl-CoA | cytosol_0 | 4.2.1.17, 4.2.1.74 | - | -
rxn03246_c0: (S)-Hydroxyoctanoyl-CoA:NAD+ oxidoreductase | NAD + (S)-Hydroxyoctanoyl-CoA <-> NADH + H+ + 3-Oxooctanoyl-CoA | cytosol_0 | 1.1.1.211, 1.1.1.35 | 6666666.653812.peg.203 or 6666666.653812.peg.203 | -
rxn03248_c0: Hexanoyl-CoA:acetyl-CoA C-acyltransferase | Acetyl-CoA + Hexanoyl-CoA <-> CoA + 3-Oxooctanoyl-CoA | cytosol_0 | 2.3.1.16 | 6666666.653812.peg.2992 or 6666666.653812.peg.5004 or 6666666.653812.peg.2992 or 6666666.653812.peg.5004 | -
rxn02911_c0: (S)-3-Hydroxydodecanoyl-CoA hydro-lyase | (S)-3-Hydroxydodecanoyl-CoA <-> H2O + (2E)-Dodecenoyl-CoA | cytosol_0 | 4.2.1.17, 4.2.1.74 | 6666666.653812.peg.203 or 6666666.653812.peg.203 | -
rxn03244_c0: (S)-Hydroxydecanoyl-CoA:NAD+ oxidoreductase | NAD + (S)-Hydroxydecanoyl-CoA <-> NADH + H+ + 3-Oxodecanoyl-CoA | cytosol_0 | 1.1.1.211, 1.1.1.35 | 6666666.653812.peg.203 or 6666666.653812.peg.203 | -
rxn02680_c0: Octanoyl-CoA:acetyl-CoA C-acyltransferase | Acetyl-CoA + Octanoyl-CoA <-> CoA + 3-Oxodecanoyl-CoA | cytosol_0 | 2.3.1.16 | 6666666.653812.peg.2992 or 6666666.653812.peg.5004 or 6666666.653812.peg.2992 or 6666666.653812.peg.5004 | -
rxn03243_c0: Decanoyl-CoA:acetyl-CoA C-acyltransferase | Acetyl-CoA + Decanoyl-CoA <-> CoA + 3-Oxododecanoyl-CoA | cytosol_0 | 2.3.1.16 | 6666666.653812.peg.2992 or 6666666.653812.peg.5004 or 6666666.653812.peg.2992 or 6666666.653812.peg.5004 | -
rxn03242_c0: (S)-3-Hydroxydodecanoyl-CoA:NAD+ oxidoreductase | NAD + (S)-3-Hydroxydodecanoyl-CoA <-> NADH + H+ + 3-Oxododecanoyl-CoA | cytosol_0 | 1.1.1.211, 1.1.1.35 | 6666666.653812.peg.203 or 6666666.653812.peg.203 | -
rxn06037_c0: (3S)-3-Hydroxyacyl-CoA:NAD+ oxidoreductase | NAD + (S)-3-Hydroxyacyl-CoA <-> NADH + H+ + 3-Oxoacyl-CoA | cytosol_0 | 1.1.1.-, 1.1.1.211, 1.1.1.35 | 6666666.653812.peg.203 or 6666666.653812.peg.203 | -